# Cardiolipin Biosynthesis CL(14:0/16:0/18:2(9Z,11Z)/18:2(9Z,11Z)) (SMP0274185)

Organism: Mus musculus
Category: Metabolite Pathway / Metabolic

## Summary
Cardiolipin (CL) is an important component of the inner mitochondrial membrane where it constitutes about 20% of the total lipid composition. It is essential for the optimal function of numerous enzymes that are involved in mitochondrial energy metabolism (Wikipedia). Cardiolipin biosynthesis occurs mainly in the mitochondria, but there also exists an alternative synthesis route for CDP-diacylglycerol that takes place in the endoplasmic reticulum. This second route may supplement this pathway. All membrane-localized enzymes are coloured dark green in the image. First, dihydroxyacetone phosphate (or glycerone phosphate) from glycolysis is used by the cytosolic enzyme glycerol-3-phosphate dehydrogenase [NAD(+)] to synthesize sn-glycerol 3-phosphate. Second, the mitochondrial outer membrane enzyme glycerol-3-phosphate acyltransferase esterifies an acyl-group to the sn-1 position of sn-glycerol 3-phosphate to form 1-acyl-sn-glycerol 3-phosphate (lysophosphatidic acid or LPA). Third, the enzyme 1-acyl-sn-glycerol-3-phosphate acyltransferase converts LPA into phosphatidic acid (PA or 1,2-diacyl-sn-glycerol 3-phosphate) by esterifying an acyl-group to the sn-2 position of the glycerol backbone. PA is then transferred to the inner mitochondrial membrane to continue cardiolipin synthesis. Fourth, magnesium-dependent phosphatidate cytidylyltransferase catalyzes the conversion of PA into CDP-diacylglycerol. Fifth, CDP-diacylglycerol--glycerol-3-phosphate 3-phosphatidyltransferase synthesizes phosphatidylglycerophosphate (PGP). Sixth, phosphatidylglycerophosphatase and protein-tyrosine phosphatase dephosphorylates PGP to form phosphatidylglycerol (PG). Last, cardiolipin synthase catalyzes the synthesis of cardiolipin by transferring a phosphatidyl group from a second CDP-diacylglycerol to PG. It requires a divalent metal cation cofactor.

## Reactions among these elements
1. Dihydroxyacetone phosphate + NADH => Glycerol 3-phosphate + NAD; enzyme: Glycerol-3-phosphate dehydrogenase [NAD(+)], cytoplasmic (Gpd1)
2. CDP-DG(14:0/16:0) + Glycerol 3-phosphate => PGP(14:0/16:0) + Cytidine monophosphate; enzyme: CDP-diacylglycerol--glycerol-3-phosphate 3-phosphatidyltransferase, mitochondrial
3. Tetradecanoyl-CoA  + Glycerol 3-phosphate => Coenzyme A + LysoPA(14:0/0:0); enzyme: Glycerol-3-phosphate acyltransferase (Gpam), glycerol-3-phosphate acyltransferase

## Proteins
Glycerol-3-phosphate dehydrogenase [NAD(+)], cytoplasmic (Gpd1, P13707); Glycerol-3-phosphate dehydrogenase [NAD(+)], cytoplasmic (Gpd1, Q5DTS5); 1-Acyl-sn-glycerol-3-phosphate acyltransferase epsilon (Agpat5, Q9D1E8); 1-acyl-sn-glycerol-3-phosphate acyltransferase epsilon (Agpat5, Q8CGN6); Phosphatidate cytidylyltransferase 2 (Cds2, Q99L43); Phosphatidate cytidylyltransferase 2 (Cds2, Q6NSU1); CDP-diacylglycerol--glycerol-3-phosphate 3-phosphatidyltransferase, mitochondrial (Pgs1, Q8BHF7); CDP-diacylglycerol--glycerol-3-phosphate 3-phosphatidyltransferase, mitochondrial (Pgs1, Q8R4R7); Phosphatidylglycerophosphatase and protein-tyrosine phosphatase 1 (Ptpmt1, Q66GT5); Phosphatidylglycerophosphatase and protein-tyrosine phosphatase 1 (Ptpmt1, Q9D622); Glycerol-3-phosphate acyltransferase; Cardiolipin synthase

## Genes in the diagram
Gpam, Crls1

## Metabolites
CDP-DG(14:0/16:0); CDP-DG(18:2(9Z,11Z)/18:2(9Z,11Z)); Coenzyme A; Cytidine monophosphate; Cytidine triphosphate; Dihydroxyacetone phosphate; Glycerol 3-phosphate; Hydrogen Ion; LysoPA(14:0/0:0); NAD; NADH; PA(14:0/16:0); PG(16:0/16:0); PGP(14:0/16:0); Phosphate; Pyrophosphate; Tetradecanoyl-CoA ; Water

## References
PMID 3027100, PMID 3755721, PMID 3015943, PMID 1721057, PMID 16682971, PMID 16141072